Heme synthesis in Escherichia coli F11
Subsystem of AGORA2 Escherichia coli F11, a genome-scale metabolic model of Escherichia coli F11, version 2.01. It holds 9 reactions and 11 genes.

reaction | equation | compartment | EC | gene rule | PMID
Ferrochelatase, Cytosol | Fe2+ + Protoporphyrin → 2 H+ + Protoheme | cytosol | - | ECF11_RS20015 | -
Heme O synthase | Farnesyl diphosphate + H2O + Protoheme → Heme O + Diphosphate | cytosol | 2.5.1.- | ECF11_RS19175 | -
glutamate-1-semialdehyde aminotransferase | L-Glutamate 1-semialdehyde ⇌ 5-Amino-4-oxopentanoate | cytosol | 5.4.3.8 | ECF11_RS15195 | -
Porphobilinogen Synthase | 2 5-Amino-4-oxopentanoate → 2 H2O + H+ + Porphobilinogen | cytosol | 4.2.1.24 | ECF11_RS18895 | -
Hydroxymethylbilane Synthase | H2O + 4 Porphobilinogen → Hydroxymethylbilane + 4 Ammonium | cytosol | 2.5.1.61, 4.3.1.8 | ECF11_RS23275 | -
Uroporphyrinogen-Iii Synthase | Hydroxymethylbilane → H2O + Uroporphyrinogen III | cytosol | 4.2.1.75 | (WP_000026059.1 or ECF11_RS23280) or (ECF11_RS19240 or WP_000116026.1) | -
Uroporphyrinogen Decarboxylase (Uroporphyrinogen Iii) | 4 H+ + Uroporphyrinogen III → 4 CO2 + Coproporphyrinogen III | cytosol | 4.1.1.37 | ECF11_RS23385 | -
Coproporphyrinogen Oxidase (O2 Required) | Coproporphyrinogen III + 2 H+ + O2 → 2 CO2 + 2 H2O + Protoporphyrinogen IX | cytosol | 1.3.3.3 | ECF11_RS15840 | -
uroporphyrinogen decarboxylase (uroporphyrinogen I) | UroporphyrinogenI + 4 H+ → 4 CO2 + Coproporphyrinogen I | cytosol | 4.1.1.37 | ECF11_RS23385 | -

Genes: ECF11_RS15840, ECF11_RS20015, ECF11_RS15195, ECF11_RS19175, ECF11_RS23275, ECF11_RS18895, WP_000026059.1, ECF11_RS23280, ECF11_RS19240, WP_000116026.1, ECF11_RS23385